One subsystem of PlantCoreMetabolism v2.0.0 (sshameer/DielLeafModeling), a genome-scale metabolic model of an organism or community that the file does not name: 4 reactions.

1. FORMATETHFLIG-RXN:Formate--tetrahydrofolate ligase, EC 6.3.4.3
   0.1 aATP [plastid] + Tetrahydrofolate [plastid] + 0.9 ATP [plastid] + Formate [plastid] + 0.4 H+ [plastid] -> 10-FORMYL-THF [plastid] + 0.2 aADP [plastid] + 0.7 Pi [cytoplasm] + 0.3 aPi [cytoplasm] + 0.8 ADP [plastid]

2. GLYOHMETRANS-RXN:NIL, EC 2.1.2.1
   L-Serine + Tetrahydrofolate <-> Glycine + H2O + METHYLENE-THF  (cytoplasm)

3. GLYOHMETRANS-RXN:NIL, EC 2.1.2.1
   L-Serine + Tetrahydrofolate <-> H2O + METHYLENE-THF + Glycine  (mitochondrion)

4. GLYOHMETRANS-RXN:NIL, EC 2.1.2.1
   Tetrahydrofolate + L-Serine <-> Glycine + H2O + METHYLENE-THF  (plastid)

Subsystem: folatepolyglutamylationI